tRNA processing in an organism or community that the file does not name
Subsystem of LF82 (PaulineGHG/aucomana), a genome-scale metabolic model of an organism or community that the file does not name. It holds 10 reactions and 7 genes.

1. ribonuclease P protein component (3.1.26.5-RXN)
   a tRNA precursor with a 5' extension and a short 3' extension + H2O => a tRNA precursor with a short 3' extension + a tRNA fragment  (cytosol)
   Genes: LF82_1914

2. ribonuclease PH (RXN0-6482)
   a tRNA precursor with a short 3' extension + phosphate => an uncharged tRNA + a ribonucleoside diphosphate  (cytosol)
   Genes: LF82_1921

3. ribonuclease D (RXN0-6484)
   a tRNA precursor with a short 3' extension => an uncharged tRNA + a nucleoside 5'-monophosphate  (cytosol)
   Genes: (LF82_1917) or (LF82_1908)

4. 5'-exoribonuclease (misleading) (RXN0-4222)
   a tRNA precursor with a 5' extension and a long 3' trailer + H2O => a tRNA precursor with a 5' extension + a ribonucleoside 5'-monophosphate  (cytosol)
   Genes: (LF82_1814) or (LF82_1906)

5. RXN0-6480
   a tRNA precursor with a 5' extension + H2O => an uncharged tRNA + a tRNA fragment  (cytosol)
   Genes: LF82_1914

6. ribonuclease E (RXN0-6478)
   a polycistronic tRNA precursor + H2O => a tRNA precursor with a 5' extension and a long 3' trailer + a polycistronic tRNA precursor  (cytosol)
   Genes: LF82_1909

7. ribonuclease E (RXN0-6485)
   a polycistronic tRNA precursor + H2O => a tRNA precursor with a 5' extension and a short 3' extension + a polycistronic tRNA precursor  (cytosol)
   Genes: LF82_1909

8. ribonuclease PH (RXN0-6481)
   a tRNA precursor with a 5' extension and a short 3' extension + phosphate => a tRNA precursor with a 5' extension + a ribonucleoside diphosphate  (cytosol)
   Genes: LF82_1921

9. ribonuclease D (RXN0-6483)
   a tRNA precursor with a 5' extension and a short 3' extension => a tRNA precursor with a 5' extension + a ribonucleoside 5'-monophosphate  (cytosol)
   Genes: (LF82_1917) or (LF82_1908)

10. RXN0-6479
   a tRNA precursor with a 5' extension and a long 3' trailer + H2O => a tRNA precursor with a 5' extension and a short 3' extension + a nucleoside 5'-monophosphate  (cytosol)
   Genes: LF82_1906